A KEGG organism pathway
Organism: Brucella suis VBI22 (Prokaryotes > Bacteria > Alphaproteobacteria > Brucella) (part 2 of 2)
Genes are placed on KEGG's reference pathway by orthology. The organism may not use every step.

## Further reactions
* Pyruvate <=> Acetyl-CoA. Pyruvate + CoA + NAD+ <=> Acetyl-CoA + CO2 + NADH + H+ (R00209, EC 1.2.1.104). Catalysed by pyruvate dehydrogenase E1 component subunit alpha: pdhA (BSVBI22_A1125); pyruvate dehydrogenase E1 component subunit beta: pdhB (BSVBI22_A1124); dihydrolipoyl dehydrogenase: lpdA-1 (BSVBI22_A1122), lpdA-2 (BSVBI22_A1914), lpdA-3 (BSVBI22_B0521); pyruvate dehydrogenase E2 component (dihydrolipoyllysine-residue acetyltransferase): aceF (BSVBI22_A1123), BSVBI22_B0033.
* Pyruvate + Succinate semialdehyde <=> 2,4-Dihydroxyhept-2-enedioate. Succinate semialdehyde + Pyruvate <=> 2,4-Dihydroxyhept-2-enedioate (R01647, EC 4.1.2.52). Catalysed by 4-hydroxy-2-oxoheptanedioate aldolase: BSVBI22_A0840, BSVBI22_B1146.
* Succinate semialdehyde <=> Succinate. Succinate semialdehyde + NAD+ + H2O <=> Succinate + NADH + H+ (R00713, EC 1.2.1.16). Catalysed by succinate-semialdehyde dehydrogenase / glutarate-semialdehyde dehydrogenase: gabD, BSVBI22_B0395, BSVBI22_B1067.
* Succinate semialdehyde <=> Succinate. Succinate semialdehyde + NADP+ + H2O <=> Succinate + NADPH + H+ (R00714, EC 1.2.1.16, 1.2.1.79). Catalysed by succinate-semialdehyde dehydrogenase / glutarate-semialdehyde dehydrogenase: gabD, BSVBI22_B0395, BSVBI22_B1067.
* (S)-3-Hydroxybutanoyl-CoA <=> Acetoacetyl-CoA. (S)-3-Hydroxybutanoyl-CoA + NADP+ <=> Acetoacetyl-CoA + NADPH + H+ (R01976, EC 1.1.1.157). Catalysed by 3-hydroxybutyryl-CoA dehydrogenase: hbd, BSVBI22_B0219, BSVBI22_B1077.
* Adipyl-CoA <=> 5-Carboxy-2-pentenoyl-CoA. Adipyl-CoA + FAD <=> 5-Carboxy-2-pentenoyl-CoA + FADH2 (R06943, EC 1.3.99.-). Catalysed by acyl-CoA dehydrogenase: BSVBI22_B0216, BSVBI22_B1079.
* L-Glutamate <=> L-Glutamine. 2 L-Glutamate + NADP+ <=> L-Glutamine + 2-Oxoglutarate + NADPH + H+ (R00114, EC 1.4.1.13). Catalysed by glutamate synthase (NADPH) large chain: gltB; glutamate synthase (NADPH) small chain: gltD.
* L-Glutamate <=> 2-Oxoglutarate. L-Glutamate + NAD+ + H2O <=> 2-Oxoglutarate + Ammonia + NADH + H+ (R00243, EC 1.4.1.2). Catalysed by glutamate dehydrogenase: BSVBI22_A1815.
* 2-Oxoglutarate <=> Succinyl-CoA. 2-Oxoglutarate + CoA + NAD+ <=> Succinyl-CoA + CO2 + NADH + H+ (R08549, EC 1.2.1.105). Catalysed by 2-oxoglutarate dehydrogenase E1 component: sucA (BSVBI22_A1919); dihydrolipoyl dehydrogenase: lpdA-1, lpdA-2, lpdA-3; 2-oxoglutarate dehydrogenase E2 component (dihydrolipoamide succinyltransferase): sucB (BSVBI22_A1918).
* 4-Aminobutanoate <=> Succinate semialdehyde. 4-Aminobutanoate + Pyruvate <=> Succinate semialdehyde + L-Alanine (R10178, EC 2.6.1.96). Catalysed by 4-aminobutyrate---pyruvate transaminase: BSVBI22_A0191.
* L-Glutamate <=> L-Glutamyl-tRNA(Glu). tRNA(Glu) + L-Glutamate + ATP <=> L-Glutamyl-tRNA(Glu) + Diphosphate + AMP (R05578, EC 6.1.1.17). Catalysed by glutamyl-tRNA synthetase: gltX (BSVBI22_A1012), gltX (BSVBI22_A1143).
* (S)-4-Amino-5-oxopentanoate <=> 5-Aminolevulinate. 5-Aminolevulinate <=> (S)-4-Amino-5-oxopentanoate (R02272, EC 5.4.3.8). Catalysed by glutamate-1-semialdehyde 2,1-aminomutase: BSVBI22_B0429, BSVBI22_B1099.
* 5-Aminolevulinate <=> Porphobilinogen. 2 5-Aminolevulinate <=> Porphobilinogen + 2 H2O (R00036, EC 4.2.1.24). Catalysed by porphobilinogen synthase: hemB (BSVBI22_A0753).
* Porphobilinogen <=> Hydroxymethylbilane. 4 Porphobilinogen + H2O <=> Hydroxymethylbilane + 4 Ammonia (R00084, EC 2.5.1.61). Catalysed by hydroxymethylbilane synthase: hemC (BSVBI22_A1883).
* Hydroxymethylbilane <=> Uroporphyrinogen III. Hydroxymethylbilane <=> Uroporphyrinogen III + H2O (R03165, EC 4.2.1.75). Catalysed by uroporphyrinogen-III synthase: hemD (BSVBI22_A1882).
* Uroporphyrinogen III <=> Precorrin 2. 2 S-Adenosyl-L-methionine + Uroporphyrinogen III <=> 2 S-Adenosyl-L-homocysteine + Precorrin 2 (R03194, EC 2.1.1.107). Catalysed by uroporphyrin-III C-methyltransferase / precorrin-2 dehydrogenase / sirohydrochlorin ferrochelatase: cysG (BSVBI22_A0179); uroporphyrin-III C-methyltransferase: cobA (BSVBI22_A1293).
* Precorrin 2 <=> Sirohydrochlorin. Precorrin 2 + NAD+ <=> Sirohydrochlorin + NADH + H+ (R03947, EC 1.3.1.76). Catalysed by uroporphyrin-III C-methyltransferase / precorrin-2 dehydrogenase / sirohydrochlorin ferrochelatase: cysG.
* Isocitrate <=> Glyoxylate. Isocitrate <=> Succinate + Glyoxylate (R00479, EC 4.1.3.1). Catalysed by isocitrate/methylisocitrate lyase: aceA (BSVBI22_A1608).
* 3-Phospho-D-glycerate <=> 3-Phosphonooxypyruvate. 3-Phospho-D-glycerate + NAD+ <=> 3-Phosphonooxypyruvate + NADH + H+ (R01513, EC 1.1.1.95). Catalysed by D-3-phosphoglycerate dehydrogenase / 2-oxoglutarate reductase: serA-1 (BSVBI22_A1681), serA-2 (BSVBI22_B0449).
* Glycerone phosphate <=> Methylglyoxal. Glycerone phosphate <=> Methylglyoxal + Orthophosphate (R01016, EC 4.2.3.3). Catalysed by methylglyoxal synthase: mgsA (BSVBI22_B1039).
* D-Fructose 6-phosphate <=> D-Erythrose 4-phosphate. D-Fructose 6-phosphate + Orthophosphate <=> Acetyl phosphate + D-Erythrose 4-phosphate + H2O (R00761, EC 4.1.2.22). Catalysed by xylulose-5-phosphate/fructose-6-phosphate phosphoketolase: xfp (BSVBI22_B0381).
* D-Ribose 5-phosphate <=> 5-Phospho-alpha-D-ribose 1-diphosphate. ATP + D-Ribose 5-phosphate <=> AMP + 5-Phospho-alpha-D-ribose 1-diphosphate (R01049, EC 2.7.6.1). Catalysed by ribose-phosphate pyrophosphokinase: prsA (BSVBI22_A1527).
* D-Lysine <=> 6-Amino-2-oxohexanoate. D-Lysine + 2-Oxo acid <=> 6-Amino-2-oxohexanoate + D-Amino acid (R02851, EC 2.6.1.21). Catalysed by D-alanine transaminase: BSVBI22_B0925.
* L-Serine <=> O-Acetyl-L-serine. L-Serine + Acetyl-CoA <=> O-Acetyl-L-serine + CoA (R00586, EC 2.3.1.30). Catalysed by serine O-acetyltransferase: cysE (BSVBI22_A1258).
* Hydrogen sulfide + O-Acetyl-L-serine <=> Acetate + L-Cysteine. O-Acetyl-L-serine + Hydrogen sulfide <=> L-Cysteine + Acetate (R00897, EC 2.5.1.47). Catalysed by cysteine synthase: BSVBI22_A0789, BSVBI22_A1049.
* L-Serine <=> 5,10-Methylenetetrahydromethanopterin. L-Serine + 5,6,7,8-Tetrahydromethanopterin <=> 5,10-Methylenetetrahydromethanopterin + Glycine + H2O (R09099, EC 2.1.2.1). Catalysed by glycine hydroxymethyltransferase: glyA.
* 2-Phospho-D-glycerate <=> 3-Phospho-D-glycerate (R01518, EC 5.4.2.11). Catalysed by 2,3-bisphosphoglycerate-dependent phosphoglycerate mutase: gpm (BSVBI22_B1043).
* alpha-D-Glucose 6-phosphate <=> beta-D-Fructose 6-phosphate (R02740, EC 5.3.1.9). Catalysed by glucose-6-phosphate isomerase: pgi.
* 3-Fumarylpyruvate <=> Fumarate + Pyruvate. 3-Fumarylpyruvate + H2O <=> Fumarate + Pyruvate (R01085, EC 3.7.1.20). Catalysed by fumarylpyruvate hydrolase: BSVBI22_A0063.
* 4-Hydroxybenzoate <=> Phenol. 4-Hydroxybenzoate <=> Phenol + CO2 (R01238, EC 4.1.1.61). Catalysed by flavin prenyltransferase: BSVBI22_B0289.
* 3,4-Dihydroxybenzoate <=> 3-Carboxy-cis,cis-muconate. 3,4-Dihydroxybenzoate + Oxygen <=> 3-Carboxy-cis,cis-muconate (R01631, EC 1.13.11.3). Catalysed by protocatechuate 3,4-dioxygenase, alpha subunit: pcaG (BSVBI22_B0639); protocatechuate 3,4-dioxygenase, beta subunit: pcaH (BSVBI22_B0638).
* 4-Hydroxybenzoate <=> 3,4-Dihydroxybenzoate. 4-Hydroxybenzoate + Oxygen + NADPH + H+ <=> 3,4-Dihydroxybenzoate + NADP+ + H2O (R01298, EC 1.14.13.2). Catalysed by p-hydroxybenzoate 3-monooxygenase: pobA (BSVBI22_B0634).
* 2,3-Dihydroxytoluene <=> 2-Hydroxy-6-keto-2,4-heptadienoate. 2,3-Dihydroxytoluene + Oxygen <=> 2-Hydroxy-6-keto-2,4-heptadienoate (R04089, EC 1.13.11.2). Catalysed by catechol 2,3-dioxygenase: BSVBI22_A0844.
* S-Formylglutathione <=> Formate. S-Formylglutathione + H2O <=> Formate + Glutathione (R00527, EC 3.1.2.12). Catalysed by S-formylglutathione hydrolase: BSVBI22_A0127.
* 2-Dehydro-3-deoxy-D-gluconate <=> (4S)-4,6-Dihydroxy-2,5-dioxohexanoate. 2-Dehydro-3-deoxy-D-gluconate + NAD+ <=> (4S)-4,6-Dihydroxy-2,5-dioxohexanoate + NADH + H+ (R01542, EC 1.1.1.127). Catalysed by 2-dehydro-3-deoxy-D-gluconate 5-dehydrogenase: BSVBI22_B0972.
* L-Aspartate 4-semialdehyde <=> (2S,4S)-4-Hydroxy-2,3,4,5-tetrahydrodipicolinate. L-Aspartate 4-semialdehyde + Pyruvate <=> (2S,4S)-4-Hydroxy-2,3,4,5-tetrahydrodipicolinate + H2O (R10147, EC 4.3.3.7). Catalysed by 4-hydroxy-tetrahydrodipicolinate synthase: dapA (BSVBI22_A0642), BSVBI22_B0402.
* 2-Oxohept-3-enedioate <=> 2,4-Dihydroxyhept-2-enedioate. 2-Oxohept-3-enedioate + H2O <=> 2,4-Dihydroxyhept-2-enedioate (R04132, EC 4.2.1.-). Catalysed by 2-oxo-hept-3-ene-1,7-dioate hydratase: hpaH (BSVBI22_B1148).
* 3-Hydroxypimeloyl-CoA <=> 3-Oxopimeloyl-CoA. 3-Hydroxypimeloyl-CoA + NAD+ <=> 3-Oxopimeloyl-CoA + NADH + H+ (R05305, EC 1.1.1.35). Catalysed by 3-hydroxyacyl-CoA dehydrogenase / enoyl-CoA hydratase / 3-hydroxybutyryl-CoA epimerase: fadB.
* Xanthine <=> Urate. Xanthine + NAD+ + H2O <=> Urate + NADH + H+ (R02103, EC 1.17.1.4). Catalysed by xanthine dehydrogenase small subunit: BSVBI22_A0350; xanthine dehydrogenase large subunit: BSVBI22_A0351.
* 5-Hydroxyisourate <=> 5-Hydroxy-2-oxo-4-ureido-2,5-dihydro-1H-imidazole-5-carboxylate. 5-Hydroxyisourate + H2O <=> 5-Hydroxy-2-oxo-4-ureido-2,5-dihydro-1H-imidazole-5-carboxylate (R06601, EC 3.5.2.17). Catalysed by 5-hydroxyisourate hydrolase: BSVBI22_A0509.
* (S)-Allantoin <=> Allantoate. (S)-Allantoin + H2O <=> Allantoate (R02425, EC 3.5.2.5). Catalysed by allantoinase: BSVBI22_A0348.
* Urea <=> HCO3- + Ammonia. Urea + 2 H2O <=> HCO3- + 2 Ammonia (R13420, EC 3.5.1.5). Catalysed by urease subunit alpha: ureC (BSVBI22_A0271), ureC (BSVBI22_A1353); urease subunit beta: ureB (BSVBI22_A0270), ureB (BSVBI22_A1352); urease subunit gamma: ureA (BSVBI22_A0269), ureA (BSVBI22_A1351).
* Ammonia <=> L-Glutamine. ATP + L-Glutamate + Ammonia <=> ADP + Orthophosphate + L-Glutamine (R00253, EC 6.3.1.2). Catalysed by glutamine synthetase: glnA (BSVBI22_A1000), BSVBI22_B0724, BSVBI22_B0760.
* (S)-Ureidoglycine <=> (S)-Ureidoglycolate. (S)-Ureidoglycine + H2O <=> (S)-Ureidoglycolate + Ammonia (R05554, EC 3.5.3.26). Catalysed by (S)-ureidoglycine aminohydrolase: BSVBI22_A0347.
* Acrylic acid <=> Acrylamide. Acrylic acid + Ammonia <=> Acrylamide + H2O (R05551, EC 3.5.1.4). Catalysed by amidase: BSVBI22_B0098, BSVBI22_B1094.
* 3'-Phosphoadenylyl sulfate <=> Adenylyl sulfate. 3'-Phosphoadenylyl sulfate + H2O <=> Adenylyl sulfate + Orthophosphate (R00508, EC 3.1.3.7). Catalysed by 3'(2'), 5'-bisphosphate nucleotidase: cysQ (BSVBI22_A0195).
* O-Succinyl-L-homoserine + Hydrogen sulfide <=> L-Homocysteine + Succinate (R01288, EC 2.5.1.-). Catalysed by O-succinylhomoserine sulfhydrylase: metZ (BSVBI22_A0306).
* 3-Oxoadipate <=> 3-Oxoadipyl-CoA. Succinyl-CoA + 3-Oxoadipate <=> Succinate + 3-Oxoadipyl-CoA (R02990, EC 2.8.3.6). Catalysed by 3-oxoadipate CoA-transferase, alpha subunit: pcaI (BSVBI22_B0631); 3-oxoadipate CoA-transferase, beta subunit: pcaJ (BSVBI22_B0630).
* Thiosulfate <=> Sulfite. Thiosulfate + Cyanide ion <=> Sulfite + Thiocyanate (R01931, EC 2.8.1.1). Catalysed by thiosulfate/3-mercaptopyruvate sulfurtransferase: BSVBI22_A1051.
* D-Glucose 1-phosphate <=> UDP-glucose. UTP + D-Glucose 1-phosphate <=> Diphosphate + UDP-glucose (R00289, EC 2.7.7.9). Catalysed by UTP--glucose-1-phosphate uridylyltransferase: galU (BSVBI22_B0071).
* UDP-glucose <=> UDP-glucuronate. UDP-glucose + H2O + 2 NAD+ <=> UDP-glucuronate + 2 NADH + 2 H+ (R00286, EC 1.1.1.22). Catalysed by UDPglucose 6-dehydrogenase: ugd (BSVBI22_B0539).
* O-Phospho-L-serine <=> L-Serine. O-Phospho-L-serine + H2O <=> L-Serine + Orthophosphate (R00582, EC 3.1.3.3). Catalysed by phosphoserine phosphatase: serB (BSVBI22_A1385).
* Ethanol <=> Acetaldehyde. Ethanol + NAD+ <=> Acetaldehyde + NADH + H+ (R00754, EC 1.1.1.1). Catalysed by alcohol dehydrogenase, propanol-preferring: BSVBI22_A0203, BSVBI22_A1057.
* D-Fructose 1-phosphate <=> Glycerone phosphate. D-Fructose 1-phosphate <=> Glycerone phosphate + D-Glyceraldehyde (R02568, EC 4.1.2.13). Catalysed by fructose-bisphosphate aldolase, class II: fbaA.
* alpha-D-Glucose <=> beta-D-Glucose (R01602, EC 5.1.3.3). Catalysed by aldose 1-epimerase: galM (BSVBI22_A0853).
* beta-D-Glucose <=> beta-D-Glucose 6-phosphate. ATP + beta-D-Glucose <=> ADP + beta-D-Glucose 6-phosphate (R01600, EC 2.7.1.2). Catalysed by glucokinase: glk (BSVBI22_B1040).
* alpha-D-Glucose <=> alpha-D-Glucose 6-phosphate. ATP + alpha-D-Glucose <=> ADP + alpha-D-Glucose 6-phosphate (R01786, EC 2.7.1.2). Catalysed by glucokinase: glk.
* D-Glucose 1-phosphate <=> alpha-D-Glucose 6-phosphate (R00959, EC 5.4.2.2). Catalysed by phosphoglucomutase: pgm (BSVBI22_A0058).
* Butanoyl-CoA <=> Crotonoyl-CoA. Butanoyl-CoA + FAD <=> FADH2 + Crotonoyl-CoA (R01175, EC 1.3.8.1). Catalysed by butyryl-CoA dehydrogenase: BSVBI22_B0443.
* myo-Inositol <=> 2,4,6/3,5-Pentahydroxycyclohexanone. myo-Inositol + NAD+ <=> 2,4,6/3,5-Pentahydroxycyclohexanone + NADH + H+ (R01183, EC 1.1.1.18). Catalysed by myo-inositol 2-dehydrogenase / D-chiro-inositol 1-dehydrogenase: idhA (BSVBI22_B0703).
* 2,4,6/3,5-Pentahydroxycyclohexanone <=> 3D-3,5/4-Trihydroxycyclohexane-1,2-dione. 2,4,6/3,5-Pentahydroxycyclohexanone <=> 3D-3,5/4-Trihydroxycyclohexane-1,2-dione + H2O (R02782, EC 4.2.1.44). Catalysed by inosose dehydratase: iolE (BSVBI22_B0707).
* 3D-3,5/4-Trihydroxycyclohexane-1,2-dione <=> 5-Deoxy-D-glucuronate. 3D-3,5/4-Trihydroxycyclohexane-1,2-dione + H2O <=> 5-Deoxy-D-glucuronate (R08603, EC 3.7.1.22). Catalysed by 3D-(3,5/4)-trihydroxycyclohexane-1,2-dione acylhydrolase (decyclizing): iolD (BSVBI22_B0706).
* D-Glucuronate <=> D-Fructuronate (R01482, EC 5.3.1.12). Catalysed by glucuronate isomerase: BSVBI22_B0804.
* Pyridoxamine <=> Pyridoxal. Pyridoxamine + H2O + Oxygen <=> Pyridoxal + Ammonia + Hydrogen peroxide (R01710, EC 1.4.3.5). Catalysed by pyridoxamine 5'-phosphate oxidase: pdxH (BSVBI22_A0417).
* Pyridoxine <=> Pyridoxal. Pyridoxine + Oxygen <=> Pyridoxal + Hydrogen peroxide (R01711, EC 1.4.3.5). Catalysed by pyridoxamine 5'-phosphate oxidase: pdxH.
* L-Homoserine <=> O-Phospho-L-homoserine. ATP + L-Homoserine <=> ADP + O-Phospho-L-homoserine (R01771, EC 2.7.1.39). Catalysed by homoserine kinase type II: thrB (BSVBI22_A0477).
* O-Phospho-L-homoserine <=> L-Threonine. O-Phospho-L-homoserine + H2O <=> L-Threonine + Orthophosphate (R01466, EC 4.2.3.1). Catalysed by threonine synthase: thrC (BSVBI22_A0485).
* L-Threonine <=> Glycine. L-Threonine <=> Glycine + Acetaldehyde (R00751, EC 4.1.2.48). Catalysed by threonine aldolase: BSVBI22_B0052.
* L-Homoserine <=> L-Aspartate 4-semialdehyde. L-Homoserine + NAD+ <=> L-Aspartate 4-semialdehyde + NADH + H+ (R01773, EC 1.1.1.3). Catalysed by homoserine dehydrogenase: hom (BSVBI22_A1270).
* L-Homoserine <=> L-Aspartate 4-semialdehyde. L-Homoserine + NADP+ <=> L-Aspartate 4-semialdehyde + NADPH + H+ (R01775, EC 1.1.1.3). Catalysed by homoserine dehydrogenase: hom.
* L-Homoserine <=> O-Succinyl-L-homoserine. Succinyl-CoA + L-Homoserine <=> CoA + O-Succinyl-L-homoserine (R01777, EC 2.3.1.46). Catalysed by homoserine O-succinyltransferase/O-acetyltransferase: metA (BSVBI22_B0481).
* 2,4-Diketo-3-deoxy-L-fuconate <=> (S)-Lactate. 2,4-Diketo-3-deoxy-L-fuconate + H2O <=> (S)-Lactate + Pyruvate (R10691, EC 3.7.1.26). Catalysed by 2,4-didehydro-3-deoxy-L-rhamnonate hydrolase: BSVBI22_A0244.
* N-Succinyl-LL-2,6-diaminoheptanedioate <=> LL-2,6-Diaminoheptanedioate. N-Succinyl-LL-2,6-diaminoheptanedioate + H2O <=> Succinate + LL-2,6-Diaminoheptanedioate (R02734, EC 3.5.1.18). Catalysed by succinyl-diaminopimelate desuccinylase: dapE (BSVBI22_B1022).
* LL-2,6-Diaminoheptanedioate <=> meso-2,6-Diaminoheptanedioate (R02735, EC 5.1.1.7). Catalysed by diaminopimelate epimerase: dapF (BSVBI22_A1928).
* meso-2,6-Diaminoheptanedioate <=> L-Lysine. meso-2,6-Diaminoheptanedioate <=> L-Lysine + CO2 (R00451, EC 4.1.1.20). Catalysed by diaminopimelate decarboxylase: lysA (BSVBI22_A1979).
* L-Fuculose 1-phosphate <=> (S)-Lactaldehyde + Glycerone phosphate. L-Fuculose 1-phosphate <=> Glycerone phosphate + (S)-Lactaldehyde (R02262, EC 4.1.2.17). Catalysed by L-fuculose-phosphate aldolase: BSVBI22_B1101.
* 2-Carboxy-2,5-dihydro-5-oxofuran-2-acetate <=> 3-Carboxy-cis,cis-muconate (R03307, EC 5.5.1.2). Catalysed by 3-carboxy-cis,cis-muconate cycloisomerase: BSVBI22_B0640.
* 2-Carboxy-2,5-dihydro-5-oxofuran-2-acetate <=> 2-Oxo-2,3-dihydrofuran-5-acetate. 2-Carboxy-2,5-dihydro-5-oxofuran-2-acetate <=> 2-Oxo-2,3-dihydrofuran-5-acetate + CO2 (R03470, EC 4.1.1.44). Catalysed by 4-carboxymuconolactone decarboxylase: pcaC (BSVBI22_B0637).
* (2E)-5-Methylhexa-2,4-dienoyl-CoA <=> 3-Hydroxy-5-methylhex-4-enoyl-CoA. (2E)-5-Methylhexa-2,4-dienoyl-CoA + H2O <=> 3-Hydroxy-5-methylhex-4-enoyl-CoA (R08093, EC 4.2.1.17). Catalysed by enoyl-CoA hydratase: BSVBI22_A2180, BSVBI22_B0218, BSVBI22_B1078; 3-hydroxyacyl-CoA dehydrogenase / enoyl-CoA hydratase / 3-hydroxybutyryl-CoA epimerase: fadB.
* 3-Hydroxy-5-methylhex-4-enoyl-CoA <=> 5-Methyl-3-oxo-4-hexenoyl-CoA. 3-Hydroxy-5-methylhex-4-enoyl-CoA + NAD+ <=> 5-Methyl-3-oxo-4-hexenoyl-CoA + NADH + H+ (R08094, EC 1.1.1.35). Catalysed by 3-hydroxyacyl-CoA dehydrogenase / enoyl-CoA hydratase / 3-hydroxybutyryl-CoA epimerase: fadB.
* O-Phospho-L-serine <=> 3-Phosphonooxypyruvate. O-Phospho-L-serine + 2-Oxoglutarate <=> 3-Phosphonooxypyruvate + L-Glutamate (R04173, EC 2.6.1.52). Catalysed by phosphoserine aminotransferase: serC (BSVBI22_A1683).
* 2,3,4,5-Tetrahydrodipicolinate <=> (2S,4S)-4-Hydroxy-2,3,4,5-tetrahydrodipicolinate. 2,3,4,5-Tetrahydrodipicolinate + NAD+ + H2O <=> (2S,4S)-4-Hydroxy-2,3,4,5-tetrahydrodipicolinate + NADH + H+ (R04198, EC 1.17.1.8). Catalysed by 4-hydroxy-tetrahydrodipicolinate reductase: dapB (BSVBI22_B1042).
* 2,3,4,5-Tetrahydrodipicolinate <=> (2S,4S)-4-Hydroxy-2,3,4,5-tetrahydrodipicolinate. 2,3,4,5-Tetrahydrodipicolinate + NADP+ + H2O <=> (2S,4S)-4-Hydroxy-2,3,4,5-tetrahydrodipicolinate + NADPH + H+ (R04199, EC 1.17.1.8). Catalysed by 4-hydroxy-tetrahydrodipicolinate reductase: dapB.
* 2,3,4,5-Tetrahydrodipicolinate <=> N-Succinyl-2-L-amino-6-oxoheptanedioate. Succinyl-CoA + 2,3,4,5-Tetrahydrodipicolinate + H2O <=> CoA + N-Succinyl-2-L-amino-6-oxoheptanedioate (R04365, EC 2.3.1.117). Catalysed by 2,3,4,5-tetrahydropyridine-2,6-dicarboxylate N-succinyltransferase: dapD (BSVBI22_B1019).
* N-Succinyl-LL-2,6-diaminoheptanedioate <=> N-Succinyl-2-L-amino-6-oxoheptanedioate. N-Succinyl-LL-2,6-diaminoheptanedioate + 2-Oxoglutarate <=> N-Succinyl-2-L-amino-6-oxoheptanedioate + L-Glutamate (R04475, EC 2.6.1.17). Catalysed by acetylornithine/N-succinyldiaminopimelate aminotransferase: argD (BSVBI22_A0302).
* 3-Sulfocatechol <=> 2-Hydroxymuconate. 3-Sulfocatechol + Oxygen + H2O <=> 2-Hydroxymuconate + Sulfite (R07795, EC 1.13.11.2). Catalysed by catechol 2,3-dioxygenase: BSVBI22_A0844.
* Chloroacetaldehyde <=> Chloroacetic acid. Chloroacetaldehyde + NAD+ + H2O <=> Chloroacetic acid + NADH + H+ (R05286, EC 1.2.1.3). Catalysed by aldehyde dehydrogenase (NAD+): BSVBI22_B0665, BSVBI22_B1005.
* Chloroacetic acid <=> Glycolate. Chloroacetic acid + H2O <=> Glycolate + Hydrochloric acid (R05287, EC 3.8.1.2). Catalysed by 2-haloacid dehalogenase: BSVBI22_A0561.
* trans-3-Chloro-2-propene-1-ol <=> trans-3-Chloroallyl aldehyde. trans-3-Chloro-2-propene-1-ol + NAD+ <=> trans-3-Chloroallyl aldehyde + NADH + H+ (R05233, EC 1.1.1.1). Catalysed by alcohol dehydrogenase, propanol-preferring: BSVBI22_A0203, BSVBI22_A1057.
* trans-3-Chloroallyl aldehyde <=> trans-3-Chloroacrylic acid. trans-3-Chloroallyl aldehyde + H2O <=> trans-3-Chloroacrylic acid + 2 H+ (R05237, EC 1.2.1.3). Catalysed by aldehyde dehydrogenase (NAD+): BSVBI22_B0665, BSVBI22_B1005.
* cis-3-Chloro-2-propene-1-ol <=> cis-3-Chloroallyl aldehyde. cis-3-Chloro-2-propene-1-ol + NAD+ <=> cis-3-Chloroallyl aldehyde + NADH + H+ (R05234, EC 1.1.1.1). Catalysed by alcohol dehydrogenase, propanol-preferring: BSVBI22_A0203, BSVBI22_A1057.
* cis-3-Chloroallyl aldehyde <=> cis-3-Chloroacrylic acid. cis-3-Chloroallyl aldehyde + H2O <=> cis-3-Chloroacrylic acid + 2 H+ (R05238, EC 1.2.1.3). Catalysed by aldehyde dehydrogenase (NAD+): BSVBI22_B0665, BSVBI22_B1005.
* 3-Vinylcatechol <=> 2-Hydroxy-6-oxoocta-2,4,7-trienoate. 3-Vinylcatechol + Oxygen <=> 2-Hydroxy-6-oxoocta-2,4,7-trienoate (R05404, EC 1.13.11.2). Catalysed by catechol 2,3-dioxygenase: BSVBI22_A0844.
* Phenylpropanoate <=> cis-3-(Carboxy-ethyl)-3,5-cyclo-hexadiene-1,2-diol. Phenylpropanoate + Oxygen + NADH + H+ <=> cis-3-(Carboxy-ethyl)-3,5-cyclo-hexadiene-1,2-diol + NAD+ (R06782, EC 1.14.12.19). Catalysed by 3-phenylpropionate/trans-cinnamate dioxygenase ferredoxin reductase component: BSVBI22_B0721.
* 4-Chlorocatechol <=> 5-Chloro-2-hydroxymuconic semialdehyde. 4-Chlorocatechol + Oxygen <=> 5-Chloro-2-hydroxymuconic semialdehyde (R05406, EC 1.13.11.2). Catalysed by catechol 2,3-dioxygenase: BSVBI22_A0844.
* Lactoyl-CoA <=> (S)-Lactate. Lactoyl-CoA + Acetate <=> (S)-Lactate + Acetyl-CoA (R05508, EC 2.8.3.1). Catalysed by propionate CoA-transferase: BSVBI22_A2043.
* D-Mannonate <=> 2-Dehydro-3-deoxy-D-gluconate. D-Mannonate <=> 2-Dehydro-3-deoxy-D-gluconate + H2O (R05606, EC 4.2.1.8). Catalysed by mannonate dehydratase: uxuA (BSVBI22_B0806).
* 1-Hydroxymethylnaphthalene <=> 1-Naphthaldehyde. 1-Hydroxymethylnaphthalene + NAD+ <=> 1-Naphthaldehyde + NADH + H+ (R06917, EC 1.1.1.1). Catalysed by alcohol dehydrogenase, propanol-preferring: BSVBI22_A0203, BSVBI22_A1057.
* (2-Naphthyl)methanol <=> 2-Naphthaldehyde. (2-Naphthyl)methanol + NAD+ <=> 2-Naphthaldehyde + NADH + H+ (R06927, EC 1.1.1.1). Catalysed by alcohol dehydrogenase, propanol-preferring: BSVBI22_A0203, BSVBI22_A1057.
* 2-Phenylacetamide <=> Phenylacetic acid. 2-Phenylacetamide + H2O <=> Phenylacetic acid + Ammonia (R02540, EC 3.5.1.4). Catalysed by amidase: BSVBI22_B0098, BSVBI22_B1094.
* Benzamide <=> Benzoate. Benzamide + H2O <=> Benzoate + Ammonia (R05590, EC 3.5.1.4). Catalysed by amidase: BSVBI22_B0098, BSVBI22_B1094.
* Trinitrotoluene <=> 4-Hydroxylamino-2,6-dinitrotoluene. Trinitrotoluene + 2 NADPH + 2 H+ <=> 4-Hydroxylamino-2,6-dinitrotoluene + 2 NADP+ + H2O (R08014, EC 1.-.-.-). Catalysed by N-ethylmaleimide reductase: BSVBI22_B0893.
* Trinitrotoluene <=> 4-Hydroxylamino-2,6-dinitrotoluene. Trinitrotoluene + 2 NADH + 2 H+ <=> 4-Hydroxylamino-2,6-dinitrotoluene + 2 NAD+ + H2O (R08017, EC 1.-.-.-). Catalysed by N-ethylmaleimide reductase: BSVBI22_B0893.
* Trinitrotoluene <=> 2-Hydroxylamino-4,6-dinitrotoluene. Trinitrotoluene + 2 NADH + 2 H+ <=> 2-Hydroxylamino-4,6-dinitrotoluene + 2 NAD+ + H2O (R08042, EC 1.-.-.-). Catalysed by N-ethylmaleimide reductase: BSVBI22_B0893.
* L-Fuconate <=> 2-Dehydro-3-deoxy-L-fuconate. L-Fuconate <=> 2-Dehydro-3-deoxy-L-fuconate + H2O (R03688, EC 4.2.1.68). Catalysed by L-fuconate dehydratase: BSVBI22_A0245.
* 2-Dehydro-3-deoxy-L-fuconate <=> 2,4-Diketo-3-deoxy-L-fuconate. 2-Dehydro-3-deoxy-L-fuconate + NAD+ <=> 2,4-Diketo-3-deoxy-L-fuconate + NADH + H+ (R10690, EC 1.1.1.434). Catalysed by 2-dehydro-3-deoxy-L-fuconate 4-dehydrogenase: BSVBI22_A0243.
* 1D-chiro-Inositol <=> 1-Keto-D-chiro-inositol. 1D-chiro-Inositol + NAD+ <=> 1-Keto-D-chiro-inositol + NADH + H+ (R09951, EC 1.1.1.369). Catalysed by myo-inositol 2-dehydrogenase / D-chiro-inositol 1-dehydrogenase: idhA.

## Other genes on the map
* fucU (BSVBI22_A1332): fucose operon fucU protein [K02431; EC 5.1.3.29]
* BSVBI22_A1022: ferredoxin, 2Fe-2S [K04755]

This pathway is Microbial metabolism in diverse environments - Brucella suis VBI22.
KEGG pathway bsv01120

## Modules complete in this genome
* Pentose phosphate pathway (Pentose phosphate cycle) (M00004)
* Pentose phosphate pathway, oxidative phase, glucose-6P => ribulose-5P (M00006)
* Pentose phosphate pathway, non-oxidative phase, fructose-6P => ribose-5P (M00007)
* Assimilatory sulfate reduction, sulfate => H2S (M00176)
* Denitrification, nitrate => nitrogen (M00529)
* CAM (Crassulacean acid metabolism), light (M00169)
